One subsystem of SRR9222422.asm1 (Gibbons-Lab/2021_microbiome_course_data), a genome-scale metabolic model of an organism or community that the file does not name: 9 reactions and 8 genes.
The model file names no subsystems; reactions are grouped by the subsystem or pathway that their identifiers have in BiGG, VMH, KEGG or MetaCyc, so a group may be only a fragment of its pathway.

- ATP + D-Galactose -> ADP + D-Galactose 6-phosphate + H+ in the cytosol. A6PAG, encoded by k79_107_24.
- ATP + Beta D-Galactose -> ADP + D-Galactose 6-phosphate + H+ in the cytosol. A6PAG2, encoded by k79_107_24.
- ATP + Beta-D-fructose -> ADP + D-Fructose 6-phosphate + H+ in the cytosol. ABFPT2, no gene assigned.
- CTP + D-Fructose 6-phosphate -> CDP + D-Fructose 1,6-bisphosphate + H+ in the cytosol. CD6P, encoded by k79_107_84.
- D-Fructose 6-phosphate + ITP -> D-Fructose 1,6-bisphosphate + H+ + IDP in the cytosol. ID6P, encoded by k79_107_84.
- D-Fructose 6-phosphate + UTP -> D-Fructose 1,6-bisphosphate + H+ + UDP in the cytosol. UTP:D-fructose-6-phosphate 1-phosphotransferase EC:2.7.1.11, encoded by k79_107_84.
- D-Fructose 1-phosphate <-> Dihydroxyacetone phosphate + D-Glyceraldehyde in the cytosol. D Fructose 1 phosphate D glyceraldehyde 3 phosphate lyase (EC 4.1.2.13), encoded by k79_71_23 or k79_72_13.
- GTP + H+ + D-Mannose 1-phosphate -> GDP-D-mannose + Diphosphate in the cytosol. Mannose 1 phosphate guanylyltransferase (EC 2.7.7.13), encoded by k79_122_2 or k79_122_8 or k79_81_19.
- NAD+ + D-Sorbitol -> D-Fructose + H+ + NADH in the cytosol. D sorbitol dehydrogenase  D fructose producing (EC 1.1.1.14, 1.1.1.15), encoded by k79_56_50.

Subsystem: Fructose and mannose metabolism